One subsystem of AGORA2 Acinetobacter baumannii AB 909 05, a genome-scale metabolic model of Acinetobacter baumannii AB 909 05, version 2.01: 3 reactions and 2 genes.

1. Dimethylallyltranstransferase, EC 2.5.1.1
   Dimethylallyl diphosphate + Isopentenyl diphosphate -> Geranyl diphosphate + Diphosphate  (cytosol)
   Genes: B767_RS0117655 and unknown genes

2. Geranyltranstransferase, EC 2.5.1.10
   Geranyl diphosphate + Isopentenyl diphosphate -> Farnesyl diphosphate + Diphosphate  (cytosol)
   Genes: unknown genes and B767_RS0117655

3. Farnesyltranstransferase (Trans, Trans, Cis-Geranylgeranyl Diphosphate-Generating), EC 2.5.1.-
   Farnesyl diphosphate + Isopentenyl diphosphate -> Diphosphate + trans,trans,cis-Geranylgeranyl diphosphate  (cytosol)
   Genes: B767_RS0106970

Subsystem: Cholesterol metabolism